One subsystem of Skeletal Muscle ['T3(81363)'] (ACabbia/tissueModels-distance), a genome-scale metabolic model of an organism or community that the file does not name: 66 reactions and 31 genes.
The model file names no subsystems; reactions are grouped by the subsystem or pathway that their identifiers have in BiGG, VMH, KEGG or MetaCyc, so a group may be only a fragment of its pathway.

reaction | equation | compartment | EC | gene rule | PMID
Adenosine monophosphate deaminase | AMP(2-) + water + proton → IMP(2-) + ammonium | cytoplasm | 3.5.4.17, 3.5.4.6 | HGNC:468 or HGNC:469 or HGNC:470 | -
ATP diphosphohydrolase | ATP(4-) + 2 water → AMP(2-) + 2 proton + 2 hydrogenphosphate | extracellular space | 3.6.1.5 | HGNC:3363 or HGNC:3364 or HGNC:3365 or HGNC:3367 or HGNC:3368 | -
ATP diphosphohydrolase | ADP(3-) + water → AMP(2-) + proton + hydrogenphosphate | extracellular space | 3.1.3, 3.1.3.2, 3.6.1.15 | HGNC:24860 or HGNC:3363 or HGNC:3364 or HGNC:3365 or HGNC:3367 or HGNC:3368 | -
3,5-bisphosphate nucleotidase (paps) | water + 3'-phosphonato-5'-adenylyl sulfate(4-) → 5'-adenylyl sulfate(2-) + hydrogenphosphate | cytoplasm | 3.1.3.7 | HGNC:1096 | -
cytidine kinase (ATP), mitochondrial | ATP(4-) + cytidine → ADP(3-) + CMP(2-) + proton | mitochondrion | 2.7.1.213, 2.7.1.48 | - | -
adentylate kinase (GTP) | AMP(2-) + GTP(4-) ⇌ ADP(3-) + GDP(3-) | mitochondrion | 2.7.4.10, 2.7.4.4 | HGNC:17376 | -
cytidylate kinase (CMP),mitochondrial | ATP(4-) + CMP(2-) ⇌ ADP(3-) + CDP(3-) | mitochondrion | 2.7.4.14, 2.7.4.25 | HGNC:27015 | -
guanylate kinase (GMP:ATP), mitochondrial | ATP(4-) + GMP(2-) ⇌ ADP(3-) + GDP(3-) | mitochondrion | 2.7.4.8 | HGNC:4693 | -
nucleoside-diphosphate kinase (ATP:dIDP), mitochondrial | ATP(4-) + 2'-deoxyinosine-5'-diphosphate ⇌ ADP(3-) + dITP(4-) | mitochondrion | 2.7.4.6 | HGNC:7852 | -
nucleoside-diphosphate kinase (ATP:GDP), mitochondrial | ATP(4-) + GDP(3-) ⇌ ADP(3-) + GTP(4-) | mitochondrion | 2.7.4.6 | HGNC:20567 or HGNC:7852 | -
nucleoside-diphosphate kinase (ATP:UDP), mitochondrial | ATP(4-) + UDP(3-) ⇌ ADP(3-) + UTP(4-) | mitochondrion | 2.7.4.6 | HGNC:7852 | -
nucleoside-diphosphate kinase (ATP:CDP), mitochondrial | ATP(4-) + CDP(3-) ⇌ ADP(3-) + CTP(4-) | mitochondrion | 2.7.4.6 | HGNC:20567 or HGNC:7852 | -
nucleoside-diphosphate kinase (ATP:dUDP), mitochondrial | ATP(4-) + dUDP(3-) ⇌ ADP(3-) + dUTP | mitochondrion | 2.7.4.6 | HGNC:20567 or HGNC:7852 | -
nucleoside-diphosphate kinase (ATP:IDP), mitochondrial | ATP(4-) + IDP(3-) ⇌ ADP(3-) + ITP(3-) | mitochondrion | 2.7.4.6 | HGNC:7852 | -
uridylate kinase (dUMP), mitochondrial | ATP(4-) + dUMP(2-) ⇌ ADP(3-) + dUDP(3-) | mitochondrion | 2.7.4.13, 2.7.4.4, 2.7.4.9 | HGNC:3061 | -
cytidylate kinase (CMP,dGTP) | CMP(2-) + dGTP ⇌ CDP(3-) + dGDP(2-) | cytoplasm | - | HGNC:18170 | -
cytidylate kinase (CMP)(GTP) | CMP(2-) + GTP(4-) ⇌ CDP(3-) + GDP(3-) | cytoplasm | - | HGNC:365 or HGNC:365 or HGNC:18170 or HGNC:27015 | -
cytidylate kinase (CMP,UTP) | CMP(2-) + UTP(4-) ⇌ CDP(3-) + UDP(3-) | cytoplasm | - | HGNC:18170 | -
cytidylate kinase (CMP,dATP) | CMP(2-) + dATP(4-) ⇌ CDP(3-) + dADP(3-) | cytoplasm | - | HGNC:18170 | -
cytidylate kinase (CMP,dCTP) | CMP(2-) + dCTP ⇌ CDP(3-) + dCDP(3-) | cytoplasm | - | HGNC:18170 | -
UMP kinase (CTP) | CTP(4-) + UMP(2-) ⇌ CDP(3-) + UDP(3-) | cytoplasm | - | HGNC:18170 | -
cytidylate kinase (dCMP,UTP) | dCMP(2-) + UTP(4-) ⇌ dCDP(3-) + UDP(3-) | cytoplasm | - | HGNC:18170 | -
cytidylate kinase (dCMP,dGTP) | dCMP(2-) + dGTP ⇌ dCDP(3-) + dGDP(2-) | cytoplasm | - | HGNC:18170 | -
cytidylate kinase (dCMP,dCTP) | dCMP(2-) + dCTP ⇌ 2 dCDP(3-) | cytoplasm | - | HGNC:18170 | -
cytidylate kinase (dCMP,dATP) | dATP(4-) + dCMP(2-) ⇌ dADP(3-) + dCDP(3-) | cytoplasm | - | HGNC:18170 | -
UMP kinase (dATP) | dATP(4-) + UMP(2-) ⇌ dADP(3-) + UDP(3-) | cytoplasm | - | HGNC:18170 | -
UMP kinase (UTP) | UMP(2-) + UTP(4-) ⇌ 2 UDP(3-) | cytoplasm | - | HGNC:18170 | -
UMP kinase (GTP) | GTP(4-) + UMP(2-) ⇌ GDP(3-) + UDP(3-) | cytoplasm | - | HGNC:18170 | -
cytidylate kinase (dCMP)(GTP) | dCMP(2-) + GTP(4-) ⇌ dCDP(3-) + GDP(3-) | cytoplasm | - | HGNC:365 or HGNC:365 or HGNC:18170 or HGNC:27015 | -
nucleoside-diphosphatase (dCDP) | dCDP(3-) + water → dCMP(2-) + proton + hydrogenphosphate | cytoplasm | 3.6.1.12, 3.6.1.6 | HGNC:28777 | -
UMP kinase (dCTP) | dCTP + UMP(2-) ⇌ dCDP(3-) + UDP(3-) | cytoplasm | - | HGNC:18170 | -
UMP kinase (dGTP) | dGTP + UMP(2-) ⇌ dGDP(2-) + UDP(3-) | cytoplasm | - | HGNC:18170 | -
cytidylate kinase (CMP,dGTP),nuclear | CMP(2-) + dGTP ⇌ CDP(3-) + dGDP(2-) | nucleus | - | HGNC:18170 | -
cytidylate kinase (dCMP,CTP),nuclear | CTP(4-) + dCMP(2-) ⇌ CDP(3-) + dCDP(3-) | nucleus | - | HGNC:18170 | -
cytidylate kinase (CMP),nuclear | CMP(2-) + GTP(4-) ⇌ CDP(3-) + GDP(3-) | nucleus | - | HGNC:18170 | -
cytidylate kinase (CMP,CTP),nuclear | CMP(2-) + CTP(4-) ⇌ 2 CDP(3-) | nucleus | - | HGNC:18170 | -
cytidylate kinase (CMP,UTP),nuclear | CMP(2-) + UTP(4-) ⇌ CDP(3-) + UDP(3-) | nucleus | - | HGNC:18170 | -
cytidylate kinase (CMP,dATP),nuclear | CMP(2-) + dATP(4-) ⇌ CDP(3-) + dADP(3-) | nucleus | - | HGNC:18170 | -
cytidylate kinase (CMP,dCTP),nuclear | CMP(2-) + dCTP ⇌ CDP(3-) + dCDP(3-) | nucleus | - | HGNC:18170 | -
UMP kinase (CTP),nuclear | CTP(4-) + UMP(2-) ⇌ CDP(3-) + UDP(3-) | nucleus | - | HGNC:18170 | -
cytidylate kinase (dCMP,CTP),nuclear | dCMP(2-) + UTP(4-) ⇌ dCDP(3-) + UDP(3-) | nucleus | - | HGNC:18170 | -
cytidylate kinase (dCMP,dGTP),nuclear | dCMP(2-) + dGTP ⇌ dCDP(3-) + dGDP(2-) | nucleus | - | HGNC:18170 | -
cytidylate kinase (dCMP,dCTP),nuclear | dCMP(2-) + dCTP ⇌ 2 dCDP(3-) | nucleus | - | HGNC:18170 | -
cytidylate kinase (dCMP,dATP),nuclear | dATP(4-) + dCMP(2-) ⇌ dADP(3-) + dCDP(3-) | nucleus | - | HGNC:18170 | -
UMP kinase (dATP),nuclear | dATP(4-) + UMP(2-) ⇌ dADP(3-) + UDP(3-) | nucleus | - | HGNC:18170 | -
Deoxycytidine kinase, nuclear (UTP) | 2'-deoxycytidine + UTP(4-) ⇌ dCMP(2-) + proton + UDP(3-) | nucleus | 2.7.1.74 | HGNC:2704 | -
cytidylate kinase (dCMP),nuclear | ATP(4-) + dCMP(2-) ⇌ ADP(3-) + dCDP(3-) | nucleus | 2.7.4.13, 2.7.4.14, 2.7.4.25 | HGNC:18170 | -
Deoxycytidine kinase, nuclear (ATP) | ATP(4-) + 2'-deoxycytidine ⇌ ADP(3-) + dCMP(2-) + proton | nucleus | 2.7.1.145, 2.7.1.213, 2.7.1.74 | HGNC:2704 | -
UMP kinase, nuclear | ATP(4-) + UMP(2-) ⇌ ADP(3-) + UDP(3-) | nucleus | 2.7.4.14, 2.7.4.22, 2.7.4.4 | HGNC:18170 | -
UMP kinase (UTP),nuclear | UMP(2-) + UTP(4-) ⇌ 2 UDP(3-) | nucleus | - | HGNC:18170 | -
UMP kinase (GTP),nuclear | GTP(4-) + UMP(2-) ⇌ GDP(3-) + UDP(3-) | nucleus | - | HGNC:18170 | -
cytidylate kinase (dCMP,GTP),nuclear | dCMP(2-) + GTP(4-) ⇌ dCDP(3-) + GDP(3-) | nucleus | - | HGNC:18170 | -
UMP kinase (dCTP),nuclear | dCTP + UMP(2-) ⇌ dCDP(3-) + UDP(3-) | nucleus | - | HGNC:18170 | -
UMP kinase (dGTP),nuclear | dGTP + UMP(2-) ⇌ dGDP(2-) + UDP(3-) | nucleus | - | HGNC:18170 | -
deoxycytidine deaminase, nuclear | 2'-deoxycytidine + water + proton → 2'-deoxyuridine + ammonium | nucleus | 3.5.4.5 | HGNC:13203 | -
deoxyguanosine kinase | ATP(4-) + 2'-deoxyguanosine → ADP(3-) + dGMP(2-) + proton | mitochondrion | 2.7.1.113, 2.7.1.145, 2.7.1.74 | HGNC:2858 | -
nucleoside-diphosphatase (UDP), endoplasmic reticulum | water + UDP(3-) → proton + hydrogenphosphate + UMP(2-) | endoplasmic reticulum | 3.1.3.2, 3.6.1.5, 3.6.1.6 | HGNC:14573 or HGNC:19721 or HGNC:3367 | -
nucleoside-diphosphatase (UDP), Golgi apparatus | water + UDP(3-) → proton + hydrogenphosphate + UMP(2-) | Golgi apparatus | 3.1.3.2, 3.6.1.5, 3.6.1.6 | HGNC:14573 | -
nucleoside-diphosphatase (dUDP) | dUDP(3-) + water → dUMP(2-) + proton + hydrogenphosphate | cytoplasm | 3.6.1.23 | HGNC:3061 | -
nucleoside-diphosphate kinase (ATP:dIDP) | ATP(4-) + 2'-deoxyinosine-5'-diphosphate ⇌ ADP(3-) + dITP(4-) | cytoplasm | 2.7.4.6 | HGNC:20461 or HGNC:20567 or (HGNC:7849 and HGNC:7850) or HGNC:7851 | -
nucleoside-diphosphate kinase (ATP:dTDP), mitochondrial | ATP(4-) + dTDP(3-) → ADP(3-) + dTTP(4-) | mitochondrion | 2.7.4.6 | HGNC:7852 | -
nucleoside-diphosphate kinase (ATP:dGDP), mitochondrial | ATP(4-) + dGDP(2-) → ADP(3-) + dGTP | mitochondrion | 2.7.4.6 | HGNC:20567 or HGNC:7852 | -
nucleoside-diphosphate kinase (ATP:dCDP), mitochondrial | ATP(4-) + dCDP(3-) → ADP(3-) + dCTP | mitochondrion | 2.7.4.6 | HGNC:7852 | -
nucleoside-diphosphate kinase (ATP:dADP), mitochondrial | ATP(4-) + dADP(3-) → ADP(3-) + dATP(4-) | mitochondrion | 2.7.4.6 | HGNC:20567 or HGNC:7852 | -
5-nucleotidase (dUMP),mitochondrial | dUMP(2-) + water → 2'-deoxyuridine + hydrogenphosphate | mitochondrion | 3.1.3.5, 3.1.3.89 | HGNC:15769 | -
sulfate adenylyltransferase | ATP(4-) + proton + sulfate → 5'-adenylyl sulfate(2-) + diphosphate(3-) | cytoplasm | 2.7.7.4 | HGNC:8603 or HGNC:8604 | -

Subsystem: Nucleotides